2702.484 (emmamglass/bacterialvaginosis_interactions): Fatty acid biosynthesis
Organism: Gardnerella vaginalis
34 reactions and 7 genes.
The model file names no subsystems; reactions are grouped by the subsystem or pathway that their identifiers have in BiGG, VMH, KEGG or MetaCyc, so a group may be only a fragment of its pathway.
The model names genes by KEGG entries, such as gva:HMPREF0424_0812. These are probably homologs, not this organism's own genes.

1. Acyl-Coenzyme A Ligase, EC 6.2.1.3
   Palmitate + ATP + CoA => Palmitoyl-CoA + PPi + AMP + H+  (cytosol)
   Genes: gva:HMPREF0424_0812 or gva:HMPREF0424_0860 or gva:HMPREF0424_0949

2. [Acyl-Carrier-Protein] Acetyltransferase
   CoA + H+ + hexadecanoyl-acp <=> Palmitoyl-CoA + ACP  (cytosol)

3. 3-oxoacyl-[acyl-carrier-protein] synthase, EC 2.3.1.179, 2.3.1.180, 2.3.1.41
   Myristoyl-ACP + Malonyl-acyl-carrierprotein- <=> ACP + CO2 + 3-oxohexadecanoyl-acp  (cytosol)
   Genes: gva:HMPREF0424_1197

4. (3R)-3-Hydroxypalmitoyl-[acyl-carrier-protein]:NADP+ oxidoreductase, EC 1.1.1.100, 2.3.1.85, 2.3.1.86
   R-3-hydroxypalmitoyl-acyl-carrierprotein- + NADP + 2 H+ <=> 3-oxohexadecanoyl-acp + NADPH  (cytosol)
   Genes: dwd:DSCW_59070 or gva:HMPREF0424_1197

5. Acetoacetyl-[Acyl-Carrier Protein] Synthase, EC 2.3.1.179, 2.3.1.180, 2.3.1.41
   Acetyl-ACP + Malonyl-acyl-carrierprotein- <=> CO2 + Acetoacetyl-ACP + ACP  (cytosol)
   Genes: gva:HMPREF0424_1197

6. (3R)-3-Hydroxybutanoyl-[acyl-carrier protein]:NADP+ oxidoreductase, EC 1.1.1.100, 2.3.1.85, 2.3.1.86
   (R)-3-Hydroxybutanoyl-[acyl-carrier protein] + NADP <=> Acetoacetyl-ACP + NADPH  (cytosol)
   Genes: dwd:DSCW_59070 or gva:HMPREF0424_1197

7. 3-Oxoacyl-[Acyl-Carrier-Protein] Synthase Homolog, EC 2.3.1.-, 2.3.1.179, 2.3.1.41
   hexadecanoyl-acp + H+ + Malonyl-acyl-carrierprotein- <=> 3-Oxostearoyl-[acp] + CO2 + ACP  (cytosol)
   Genes: gva:HMPREF0424_1197

8. Beta-Ketoacyl-Acp Synthetase, EC 2.3.1.179, 2.3.1.180, 2.3.1.41
   Dodecanoyl-ACP + Malonyl-acyl-carrierprotein- <=> CO2 + 3-oxotetradecanoyl-acp + ACP  (cytosol)
   Genes: gva:HMPREF0424_1197

9. 3-Oxo-Meristoyl-[Acyl-Carrier Protein] Reductase, EC 1.1.1.100, 2.3.1.85, 2.3.1.86
   HMA + NADP <=> 3-oxotetradecanoyl-acp + NADPH  (cytosol)
   Genes: dwd:DSCW_59070 or gva:HMPREF0424_1197

10. 3-oxo-dodecanoyl-[acyl-carrier protein] synthase, EC 2.3.1.179, 2.3.1.180, 2.3.1.41
   Decanoyl-ACP + Malonyl-acyl-carrierprotein- <=> CO2 + 3-oxododecanoyl-acp + ACP  (cytosol)
   Genes: gva:HMPREF0424_1197

11. 3-Oxo-Dodecanoyl-[Acyl-Carrier Protein] Reductase, EC 1.1.1.100, 2.3.1.85, 2.3.1.86
   D-3-Hydroxydodecanoyl-[acp] + NADP <=> 3-oxododecanoyl-acp + NADPH  (cytosol)
   Genes: dwd:DSCW_59070 or gva:HMPREF0424_1197

12. FabD, EC 2.3.1.39, 2.3.1.85, 2.3.1.86
   Malonyl-CoA + H+ + ACP <=> CoA + Malonyl-acyl-carrierprotein-  (cytosol)
   Genes: gva:HMPREF0424_1197

13. 3-oxo-decanoyl-[acyl-carrier protein] synthase, EC 2.3.1.179, 2.3.1.180, 2.3.1.41
   Octanoyl-ACP + Malonyl-acyl-carrierprotein- <=> CO2 + 3-oxodecanoyl-acp + ACP  (cytosol)
   Genes: gva:HMPREF0424_1197

14. (3R)-3-Hydroxydecanoyl-[acyl-carrier-protein]:NADP+ oxidoreductase, EC 1.1.1.100, 2.3.1.85, 2.3.1.86
   (R)-3-Hydroxydecanoyl-[acyl-carrier protein] + NADP <=> 3-oxodecanoyl-acp + NADPH + H+  (cytosol)
   Genes: dwd:DSCW_59070 or gva:HMPREF0424_1197

15. 3-oxoacyl-[acyl-carrier-protein] synthase III, beta-ketoacyl-ACP synthase III / 3-ketoacyl-acyl carrier protein synthase III (KAS III), EC 2.3.1.179, 2.3.1.180, 2.3.1.38
   Acetyl-CoA + ACP <=> CoA + Acetyl-ACP  (cytosol)
   Genes: gva:HMPREF0424_1197

16. 3-oxo-hexanoyl-[acyl-carrier protein] synthase, EC 2.3.1.179, 2.3.1.180, 2.3.1.41
   Butyryl-ACP + Malonyl-acyl-carrierprotein- <=> CO2 + 3-Oxohexanoyl-[acp] + ACP  (cytosol)
   Genes: gva:HMPREF0424_1197

17. 3-Hydroxyhexanoyl-[Acyl-Carrier Protein] Reductase, EC 1.1.1.100, 2.3.1.85, 2.3.1.86
   D-3-Hydroxyhexanoyl-[acp] + NADP <=> 3-Oxohexanoyl-[acp] + NADPH  (cytosol)
   Genes: dwd:DSCW_59070 or gva:HMPREF0424_1197

18. 3-oxo-octanoyl-[acyl-carrier protein] synthase, EC 2.3.1.179, 2.3.1.180, 2.3.1.41
   H+ + Hexanoyl-ACP + Malonyl-acyl-carrierprotein- <=> CO2 + 3-oxooctanoyl-acp + ACP  (cytosol)
   Genes: gva:HMPREF0424_1197

19. (3R)-3-Hydroxyoctanoyl-[acyl-carrier-protein]:NADP+ oxidoreductase, EC 1.1.1.100, 2.3.1.85, 2.3.1.86
   (R)-3-Hydroxyoctanoyl-[acyl-carrier protein] + NADP <=> 3-oxooctanoyl-acp + NADPH + H+  (cytosol)
   Genes: dwd:DSCW_59070 or gva:HMPREF0424_1197

20. Trans Dodec-2-Enoyl-[Acp] Reductase, EC 1.3.1.9, 2.3.1.86
   Dodecanoyl-ACP + NAD <=> (2E)-Dodecenoyl-[acp] + NADH + 2 H+  (cytosol)
   Genes: gva:HMPREF0424_1197 or sgy:Sgly_3035

21. Fatty-Acid Synthase, EC 2.3.1.85, 2.3.1.86, 4.2.1.58
   D-3-Hydroxydodecanoyl-[acp] <=> H2O + (2E)-Dodecenoyl-[acp]  (cytosol)
   Genes: gva:HMPREF0424_1197

22. 2enoyl-acp reductase (c10:0), EC 1.3.1.9, 2.3.1.86
   Decanoyl-ACP + NAD <=> (2E)-Decenoyl-[acp] + NADH + 2 H+  (cytosol)
   Genes: gva:HMPREF0424_1197 or sgy:Sgly_3035

23. Fatty-Acid Synthase, EC 2.3.1.85, 2.3.1.86, 4.2.1.58
   (R)-3-Hydroxydecanoyl-[acyl-carrier protein] <=> H2O + H+ + (2E)-Decenoyl-[acp]  (cytosol)
   Genes: gva:HMPREF0424_1197

24. Fatty-Acid Synthase, EC 2.3.1.85, 2.3.1.86, 4.2.1.58
   (R)-3-Hydroxyoctanoyl-[acyl-carrier protein] <=> (2E)-Octenoyl-[acp] + H2O  (cytosol)
   Genes: gva:HMPREF0424_1197

25. Trans Oct-2-Enoyl-[Acp] Reductase, EC 1.3.1.9, 2.3.1.86
   Octanoyl-ACP + NAD <=> NADH + H+ + (2E)-Octenoyl-[acp]  (cytosol)
   Genes: gva:HMPREF0424_1197 or sgy:Sgly_3035

26. Fatty-Acid Synthase, EC 2.3.1.85, 2.3.1.86, 4.2.1.59
   HMA <=> (2E)-Tetradecenoyl-[acp] + H2O  (cytosol)
   Genes: gva:HMPREF0424_1197

27. C-acyltransferase(decarboxylating, oxoacyl- and enoyl-reducing), EC 1.3.1.9, 2.3.1.86
   NAD + Myristoyl-ACP <=> NADH + 2 H+ + (2E)-Tetradecenoyl-[acp]  (cytosol)
   Genes: gva:HMPREF0424_1197 or sgy:Sgly_3035

28. 2enoyl-acp reductase (c16:0), EC 1.3.1.9, 2.3.1.86
   NAD + hexadecanoyl-acp <=> (2E)-Hexadecenoyl-[acp] + NADH + H+  (cytosol)
   Genes: gva:HMPREF0424_1197 or sgy:Sgly_3035

29. Fatty-Acid Synthase, EC 2.3.1.85, 2.3.1.86, 4.2.1.61
   2 H+ + R-3-hydroxypalmitoyl-acyl-carrierprotein- <=> H2O + (2E)-Hexadecenoyl-[acp]  (cytosol)
   Genes: gva:HMPREF0424_1197

30. Trans Hex-2-Enoyl-[Acp]-Reductase, EC 1.3.1.9, 2.3.1.86
   Hexanoyl-ACP + NAD <=> (2E)-Hexenoyl-[acp] + NADH + H+  (cytosol)
   Genes: gva:HMPREF0424_1197 or sgy:Sgly_3035

31. Fatty-Acid Synthase, EC 2.3.1.85, 2.3.1.86, 4.2.1.58
   D-3-Hydroxyhexanoyl-[acp] <=> H2O + (2E)-Hexenoyl-[acp]  (cytosol)
   Genes: gva:HMPREF0424_1197

32. 2enoyl-acp reductase (c4:0), EC 1.3.1.9, 2.3.1.86
   Butyryl-ACP + NAD <=> But-2-enoyl-[acyl-carrier protein] + NADH + 2 H+  (cytosol)
   Genes: gva:HMPREF0424_1197 or sgy:Sgly_3035

33. Crotonoyl-[Acyl-Carrier-Protein] Hydratase, EC 4.2.1.58
   (R)-3-Hydroxybutanoyl-[acyl-carrier protein] <=> H2O + But-2-enoyl-[acyl-carrier protein]  (cytosol)
   Genes: gva:HMPREF0424_1197

34. ACCOACr, EC 6.4.1.2
   ATP + Acetyl-CoA + H2CO3 => ADP + Phosphate + H+ + Malonyl-CoA  (cytosol)
   Genes: gva:HMPREF0424_1199

Genes: gva:HMPREF0424_0812, gva:HMPREF0424_0860, gva:HMPREF0424_0949, dwd:DSCW_59070, gva:HMPREF0424_1197, sgy:Sgly_3035, gva:HMPREF0424_1199